# De Novo Triacylglycerol Biosynthesis TG(i-21:0/a-15:0/8:0) (SMP0041126, PW042030)

Organism: Homo sapiens
Category: Metabolic

## Summary
A triglyceride (TG, triacylglycerol, TAG, or triacylglyceride) is an ester derived from glycerol and three fatty acids. Triglycerides are the main constituents of body fat in humans and other animals, as well as vegetable fat. They are also present in the blood to enable the bidirectional transference of adipose fat and blood glucose from the liver, and are a major component of human skin oils. (Wikipedia) De novo biosynthesis of triglycerides is also known as the phosphatidic acid pathway, and it is mainly associated with the liver and adipose tissue. All membrane-localized enzymes are coloured dark green in the image. First, dihydroxyacetone phosphate (or glycerone phosphate) from glycolysis is used by the cytosolic enzyme glycerol-3-phosphate dehydrogenase [NAD(+)] to synthesize sn-glycerol 3-phosphate. Second, the mitochondrial outer membrane enzyme glycerol-3-phosphate acyltransferase esterifies an acyl-group to the sn-1 position of sn-glycerol 3-phosphate to form 1-acyl-sn-glycerol 3-phosphate (lysophosphatidic acid or LPA). The next three steps are localized to the endoplasmic reticulum membrane. The enzyme 1-acyl-sn-glycerol-3-phosphate acyltransferase converts LPA into phosphatidic acid (1,2-diacyl-sn-glycerol 3-phosphate) by esterifying an acyl-group to the sn-2 position of the glycerol backbone. Next, magnesium-dependent phosphatidate phosphatase catalyzes the conversion of phosphatidic acid into diacylglycerol. Last, the enzyme diacylglycerol O-acyltransferase synthesizes triacylglycerol from diacylglycerol and a fatty acyl-CoA.

## Steps
1. NADH + Dihydroxyacetone phosphate + Hydrogen Ion => NAD + Glycerol 3-phosphate; catalyst: Glycerol-3-phosphate dehydrogenase [NAD(+)], cytoplasmic (GPD1)
2. Isoheneicosanoyl-CoA + Glycerol 3-phosphate => Coenzyme A + LPA(i-21:0/0:0); catalyst: Glycerol-3-phosphate acyltransferase 1, mitochondrial (GPAM)
3. Anteisopentadecanoyl-CoA + LPA(i-21:0/0:0) => Coenzyme A + PA(i-21:0/a-15:0); catalyst: 1-acyl-sn-glycerol-3-phosphate acyltransferase alpha (AGPAT1)
4. Water + PA(i-21:0/a-15:0) => DG(i-21:0/a-15:0/0:0) + Phosphate; catalyst: Phosphatidate phosphatase LPIN1 (LPIN1)
5. DG(i-21:0/a-15:0/0:0) + Octanoyl-CoA => Coenzyme A + TG(i-21:0/a-15:0/8:0); catalyst: Diacylglycerol O-acyltransferase 1 (DGAT1)

## Linked pathways
Glycolysis via Dihydroxyacetone phosphate

## Proteins
Glycerol-3-phosphate acyltransferase 1, mitochondrial (GPAM, Q9HCL2); Glycerol-3-phosphate dehydrogenase [NAD(+)], cytoplasmic (GPD1, P21695); 1-acyl-sn-glycerol-3-phosphate acyltransferase alpha (AGPAT1, Q99943); Diacylglycerol O-acyltransferase 1 (DGAT1, O75907); Phosphatidate phosphatase LPIN1 (LPIN1, Q14693)

## Metabolites
Anteisopentadecanoyl-CoA; Coenzyme A; DG(i-21:0/a-15:0/0:0); Dihydroxyacetone phosphate; Glycerol 3-phosphate; Hydrogen Ion; Isoheneicosanoyl-CoA; LPA(i-21:0/0:0); NAD; NADH; Octanoyl-CoA; PA(i-21:0/a-15:0); Phosphate; TG(i-21:0/a-15:0/8:0); Water

## References
PMID 18238778, PMID 21873652, PMID 16214399, PMID 8944226, PMID 24549054, PMID 7772607, PMID 14702039, PMID 17974005